One subsystem of Path2Models BMID000000140819, a genome-scale metabolic model of Rhodopseudomonas palustris (strain TIE-1): 6 reactions and 30 genes.
The model assigns no subsystems; reactions are grouped by the KEGG pathway of their KEGG reaction, so a group may be only a fragment of its pathway. Arrows are two-way because the pipeline did not curate directions.

- H2O + 3-Chloro-2-methyldienelactone ⇌ H(+) + 3-chloro-2-methyl-maleylacetate in the intracellular. dienelactone hydrolase (EC 3.1.1.45), encoded by Rpal_1386 or Rpal_5319.
- H2O + 2-chloro-5-methyl-dienelactone ⇌ H(+) + 2-chloro-5-methyl-maleylacetate in the intracellular. dienelactone hydrolase (EC 3.1.1.-, 3.1.1.45), encoded by Rpal_1386 or Rpal_5319.
- H2O + 3-phenylphenol + NADP(+) ⇌ H(+) + dioxygen + NADPH + toluene in the intracellular. Toluene,NADPH:oxogen oxidoreductase (3-hydroxylating) (EC 1.14.13.-), encoded by Rpal_1308.
- H(+) + NADH(2-) + dioxygen + toluene ⇌ toluene-cis-1,2-dihydrodiol + NAD(+) in the intracellular. toluene,NADH:oxygen oxidoreductase (1,2-hydroxylating) (EC 1.14.12.11), encoded by Rpal_4303.
- H2O + NADP(+) + 4-hydroxybenzaldehyde ⇌ 2 H(+) + 4-hydroxybenzoate + NADPH in the intracellular. 4-Hydroxybenzaldehyde:NADP+ oxidoreductase (EC 1.2.1.-, 1.2.1.64, 1.2.1.7), no gene assigned.
- H2O + (E)-2-benzylidenesuccinyl-CoA(5-) ⇌ 2-carboxymethyl-3-hydroxyphenylpropionyl-CoA in the intracellular. R05599 (EC 4.2.1.-), encoded by MetaCyc_GHPC_392_MONOMER or MetaCyc_GHPC_426_MONOMER or MetaCyc_GHPC_490_MONOMER or MetaCyc_GHPC_492_MONOMER or MetaCyc_GHPC_728_MONOMER or MetaCyc_GHPC_1040_MONOMER or MetaCyc_GHPC_1446_MONOMER or MetaCyc_GHPC_1609_MONOMER or MetaCyc_GHPC_1924_MONOMER or MetaCyc_GHPC_1930_MONOMER or MetaCyc_GHPC_1943_MONOMER or MetaCyc_GHPC_1976_MONOMER or MetaCyc_GHPC_1980_MONOMER or MetaCyc_GHPC_1984_MONOMER or MetaCyc_GHPC_2006_MONOMER or MetaCyc_GHPC_2032_MONOMER or MetaCyc_GHPC_2457_MONOMER or MetaCyc_GHPC_2579_MONOMER or MetaCyc_GHPC_2706_MONOMER or MetaCyc_GHPC_3134_MONOMER or MetaCyc_GHPC_3762_MONOMER or MetaCyc_GHPC_3970_MONOMER or MetaCyc_GHPC_3983_MONOMER or MetaCyc_GHPC_4361_MONOMER or MetaCyc_GHPC_4846_MONOMER or MetaCyc_GHPC_4864_MONOMER.

Subsystem: Toluene degradation